bin3.mdl (vicru93/Community-scale-metabolic-modelling-in-AD): Starch and sucrose metabolism
Organism: an organism or community that the file does not name
8 reactions and 16 genes.
The model file names no subsystems; reactions are grouped by the subsystem or pathway that their identifiers have in BiGG, VMH, KEGG or MetaCyc, so a group may be only a fragment of its pathway.

1. maltose glucohydrolase (rxn00022_c0), EC 3.2.1.20
   H2O + Maltose -> 2 D-Glucose  (cytosol)
   Genes: Clostridiales_bacterium.CDS.395 and Clostridiales_bacterium.CDS.395_mRNA

2. Amylomaltase (maltotetraose) (rxn08127_c0), EC 3.2.1.20, 2.4.1.8, 4.2.1.131, 2.4.1.25
   Maltose + Maltotetraose <-> D-Glucose + Maltopentaose  (cytosol)
   Genes: Clostridiales_bacterium.CDS.347_mRNA and Clostridiales_bacterium.CDS.347

3. Amylomaltase (maltopentaose) (rxn08128_c0), EC 3.2.1.20, 2.4.1.8, 4.2.1.131, 2.4.1.25
   Maltose + Maltopentaose <-> D-Glucose + Maltohexaose  (cytosol)
   Genes: Clostridiales_bacterium.CDS.347_mRNA and Clostridiales_bacterium.CDS.347

4. alpha,alpha-Trehalose-6-phosphate phosphoglucohydrolase (rxn00606_c0), EC 3.2.1.122, 3.2.1.93
   H2O + Trehalose 6-phosphate <-> D-Glucose + D-glucose-6-phosphate  (cytosol)
   Genes: Clostridiales_bacterium.CDS.743_mRNA and Clostridiales_bacterium.CDS.743

5. Amylomaltase (maltotriose) (rxn08126_c0), EC 3.2.1.20, 2.4.1.8, 4.2.1.131, 2.4.1.25
   Maltose + Amylotriose <-> D-Glucose + Maltotetraose  (cytosol)
   Genes: Clostridiales_bacterium.CDS.347_mRNA and Clostridiales_bacterium.CDS.347

6. Sucrose 6-phosphate fructohydrolase (rxn02760_c0), EC 3.2.1.26
   H2O + 6-Phosphosucrose <-> D-glucose-6-phosphate + D-Fructose  (cytosol)
   Genes: Clostridiales_bacterium.CDS.1287 and Clostridiales_bacterium.CDS.1287_mRNA

7. ATP:alpha-D-glucose-1-phosphate adenylyltransferase (rxn00695_c0), EC 2.7.7.27
   ATP + Glucose-1-phosphate -> PPi + ADPglucose  (cytosol)
   Genes: Clostridiales_bacterium.CDS.208_mRNA and Clostridiales_bacterium.CDS.208 and Clostridiales_bacterium.CDS.207 and Clostridiales_bacterium.CDS.207_mRNA and Clostridiales_bacterium.CDS.266 and Clostridiales_bacterium.CDS.266_mRNA

8. beta-D-Glucose 1-phosphate 1,6-phosphomutase (rxn01967_c0), EC 5.4.2.6
   beta-D-Glucose 1-phosphate <-> beta-D-Glucose 6-phosphate  (cytosol)
   Genes: Clostridiales_bacterium.CDS.500 and Clostridiales_bacterium.CDS.500_mRNA

Genes: Clostridiales_bacterium.CDS.395, Clostridiales_bacterium.CDS.395_mRNA, Clostridiales_bacterium.CDS.347_mRNA, Clostridiales_bacterium.CDS.347, Clostridiales_bacterium.CDS.208_mRNA, Clostridiales_bacterium.CDS.208, Clostridiales_bacterium.CDS.207, Clostridiales_bacterium.CDS.207_mRNA, Clostridiales_bacterium.CDS.266, Clostridiales_bacterium.CDS.266_mRNA, Clostridiales_bacterium.CDS.500, Clostridiales_bacterium.CDS.500_mRNA, Clostridiales_bacterium.CDS.743_mRNA, Clostridiales_bacterium.CDS.743, Clostridiales_bacterium.CDS.1287, Clostridiales_bacterium.CDS.1287_mRNA